Streptomycin biosynthesis in Staphylococcus haemolyticus
Subsystem of 1283.980 (emmamglass/PATHGENN), a genome-scale metabolic model of Staphylococcus haemolyticus. It holds 3 reactions and 9 genes.
The model file names no subsystems; reactions are grouped by the subsystem or pathway that their identifiers have in BiGG, VMH, KEGG or MetaCyc, so a group may be only a fragment of its pathway.
Gene identifiers with a prefix, such as bgd:bgla_1g08700, appear to be sequence matches in KEGG and can belong to other species.

1. Hexokinase, EC 2.7.1.1, 2.7.1.2
   D-Glucose + ATP <=> D-glucose-6-phosphate + ADP + H+  (cytosol)
   Genes: bgd:bgla_1g08700 or bce:BC0441 or sha:SH1369 or upi:EJG51_007175

2. Myo-Inositol-1(Or 4)-Monophosphatase, EC 3.1.3.25
   Inositol 3-phosphate + H2O => Phosphate + L-Inositol  (cytosol)
   Genes: shh:ShL2_02436 or sha:SH0746 or eat:EAT1b_2794 or sha:SH1845

3. Dtdp-Glucose 4,6-Dehydratase, EC 4.2.1.46
   dTDPglucose => dTDP-4-oxo-6-deoxy-D-glucose + H2O  (cytosol)
   Genes: hma:rrnAC2178